Pathway: 2-Oxocarboxylic acid metabolism - Ligilactobacillus saerimneri
KEGG pathway lsw01210
Organism: Ligilactobacillus saerimneri (Prokaryotes > Bacteria > Bacilli > Ligilactobacillus)
The steps and any description are KEGG's general ones. This genome's genes are matched to them by orthology.
Class: Pathway map

Reactions
* 3-Methyl-2-oxobutanoic acid <=> L-Valine. L-Valine + 2-Oxoglutarate <=> 3-Methyl-2-oxobutanoic acid + L-Glutamate (R01214, EC 2.6.1.42). Catalysed by branched-chain amino acid aminotransferase: GTO87_08580.
* (S)-3-Methyl-2-oxopentanoic acid <=> L-Isoleucine. L-Isoleucine + 2-Oxoglutarate <=> (S)-3-Methyl-2-oxopentanoic acid + L-Glutamate (R02199, EC 2.6.1.42). Catalysed by branched-chain amino acid aminotransferase: GTO87_08580.
* L-Aspartate => 4-Phospho-L-aspartate. ATP + L-Aspartate <=> ADP + 4-Phospho-L-aspartate (R00480, EC 2.7.2.4). Catalysed by aspartate kinase: dapG (GTO87_05495).
* 4-Phospho-L-aspartate => L-Aspartate 4-semialdehyde. L-Aspartate 4-semialdehyde + Orthophosphate + NADP+ <=> 4-Phospho-L-aspartate + NADPH + H+ (R02291, EC 1.2.1.11). Catalysed by aspartate-semialdehyde dehydrogenase: asd (GTO87_07540).
* 2-Oxobutanoate <=> (S)-2-Aminobutanoate. (S)-2-Aminobutanoate + 2-Oxoglutarate <=> 2-Oxobutanoate + L-Glutamate (R10991, EC 2.6.1.42). Catalysed by branched-chain amino acid aminotransferase: GTO87_08580.
* 4-Methyl-2-oxopentanoate <=> L-Leucine. L-Leucine + 2-Oxoglutarate <=> 4-Methyl-2-oxopentanoate + L-Glutamate (R01090, EC 2.6.1.42). Catalysed by branched-chain amino acid aminotransferase: GTO87_08580.
* Links 2-Oxo-5-methylthiopentanoic acid and Homomethionine. 2-Oxo-5-methylthiopentanoic acid + L-Amino acid <=> Homomethionine + 2-Oxo acid (R08622, EC 2.6.1.-). Catalysed by branched-chain amino acid aminotransferase: GTO87_08580.
* Links 2-Oxo-6-methylthiohexanoic acid and Dihomomethionine. 2-Oxo-6-methylthiohexanoic acid + L-Amino acid <=> Dihomomethionine + 2-Oxo acid (R08626, EC 2.6.1.-). Catalysed by branched-chain amino acid aminotransferase: GTO87_08580.
